Fatty Acid Biosynthesis (SMP0448767, PW465732)

Organism: Escherichia coli 536
Category: Metabolite Pathway / Metabolic
Propagated by homology from PW000900

Summary
The fatty acid biosynthesis starts from acetyl-CoA reacting either with a holo-[acp] through a 3-oxoacyl-[acp] synthase 3 resulting in an acetyl-[acp] or react with hydrogen carbonate through an ATP driven acetyl-CoA carboxylase resulting in a malonyl-CoA. Malonyl-CoA reacts with a holo-acp] through a malonyl-CoA-ACP transacylase resulting in a malonyl-[acp]. This compound can react with a KASI protein resulting in an acetyl-[acp]. A malonyl-[acp] can also react with an acetyl-[acp] through KASI and KASII or with acetyl-CoA through a beta-ketoacyl-ACP synthase to produce an acetoacetyl-[acp]. An acetoacetyl-[acp] is also known as a 3-oxoacyl-[acp]. A 3-oxoacyl-[acp] is reduced through a NDPH mediated 3-oxoacyl-[acp] reductase resulting in a (3R)-3-hydroxyacyl-[acp] (R3 hydroxydecanoyl-[acp]) which can either join the fatty acid metabolism, be dehydrated by an 3R-hydroxymyristoyl-[acp] dehydratase to produce a trans-2-enoyl-[acp] or be dehydrated by a hydroxydecanoyl-[acp] to produce a trans-delta2 decenoyl-[acp]. Trans-2-enoyl-[acp] is reduced by a NADH driven enoyl-[acp] reductase resulting in a 2,3,4-saturated fatty acyl-[acp]. This product then reacts with malonyl-[acp] through KASI and KASII resulting in a holo-acyl carrier protein and a 3- oxoacyl-[acp]. Trans-delta2 decenoyl-[acp] reacts with a 3-hydroxydecanoyl-[acp] dehydrase producing a cis-delta 3-decenoyl-ACP. This product then reacts with KASI to produce a 3-oxo-cis-delta5-dodecenoyl-[acp], which in turn is reduced by a NADPH driven 3-oxoacyl-[acp] resulting in a 3R-hydroxy cis delta5-dodecenoyl-acp. This product is dehydrated by a (3R)-hydroxymyristoyl-[acp] dehydratase resulting in a trans-delta 3- cis-delta 5-dodecenoyl-[acp] which in turn is reduced by a NADH driven enoyl-[acp] reductase resulting in a cis-delta5-dodecenoyl-acp which becomes a metabolite of fatty acid metabolism

References
PMID 1355089, PMID 9339543, PMID 9278503, PMID 3040739, PMID 3040734, PMID 9205837, PMID 1682920, PMID 1370469, PMID 2660106, PMID 2575489, PMID 1339356, PMID 1314802, PMID 7700236, PMID 3076376, PMID 7768872, PMID 3549687, PMID 9013860, PMID 3277952